Tetrahydrobiopterin metabolism in Streptococcus pneumoniae SP14 BS292
Subsystem of AGORA2 Streptococcus pneumoniae SP14 BS292, a genome-scale metabolic model of Streptococcus pneumoniae SP14 BS292, version 2.01. It holds 3 reactions and 2 genes.

reaction | equation | compartment | EC | gene rule | PMID
6, 7-Dihydropteridine Reductase | 6,7-dihydrobiopterin + H+ + NADH => NAD+ + 5,6,7,8-tetrahydrobiopterin | cytosol | 1.5.1.34 | CGSSP14BS292_RS15015 | -
GTP Cyclohydrolase I | GTP + H2O => 7,8-dihydroneopterin 3-triphosphate(4-) + Formate + H+ | cytosol | 3.5.4.16 | 497962.4.352_1.peg | -
NADPH:6, 7-Dihydropteridine Oxidoreductase Ec:1.5.1.34 | 6,7-dihydrobiopterin + H+ + NADPH => NADP+ + 5,6,7,8-tetrahydrobiopterin | cytosol | - | CGSSP14BS292_RS15015 | -